Path2Models BMID000000142227: Xylene degradation
Organism: Salmonella enterica subsp. enterica serovar Javiana str. CFSAN001992
4 reactions and 5 genes.
The model assigns no subsystems; reactions are grouped by the KEGG pathway of their KEGG reaction, so a group may be only a fragment of its pathway. Arrows are two-way because the pipeline did not curate directions.

1. acetaldehyde:NAD+ oxidoreductase (CoA-acetylating), EC 1.2.1.10
   H(+) + NADH(2-) + acetyl-CoA(4-) ⇌ CoA + acetaldehyde + NAD(+)  (intracellular)
   Genes: CFSAN001992_02715 or CFSAN001992_21265 or MetaCyc_GH9O_1491_MONOMER

2. propanal:NAD+ oxidoreductase (CoA-acylating), EC 1.2.1.10, 1.2.1.27
   H(+) + NADH(2-) + propionyl-CoA(4-) ⇌ CoA + NAD(+) + propanal  (intracellular)
   Genes: CFSAN001992_01180

3. R05298, EC 4.1.3.-, 4.1.3.39
   pyruvate + propanal ⇌ 4-hydroxy-2-oxohexanoate  (intracellular)

4. R05297, EC 4.2.1.132, 4.2.1.80
   2-Hydroxy-cis-hex-2,4-dienoate + H2O ⇌ 4-hydroxy-2-oxohexanoate  (intracellular)
   Genes: MetaCyc_GH9O_2444_MONOMER